1249650.3 (emmamglass/Bacterial_Pathogens_GENRE_Database): Riboflavin metabolism
Organism: Ehrlichia chaffeensis str. West Paces
9 reactions and 7 genes.
The model file names no subsystems; reactions are grouped by the subsystem or pathway that their identifiers have in BiGG, VMH, KEGG or MetaCyc, so a group may be only a fragment of its pathway.
Gene identifiers with a prefix, such as ech:ECH_0134, appear to be sequence matches in KEGG and can belong to other species.

reaction | equation | compartment | EC | gene rule | PMID
3,4-Dihydroxy-2-butanone 4-phosphate synthase | D-Ribulose5-phosphate → Formate + H+ + 3-4-dihydroxy-2-butanone4-phosphate | cytosol | 4.1.99.12 | ech:ECH_0134 | -
5-amino-6-(D-ribitylamino)uracil butanedionetransferase | 4--1-D-Ribitylamino-5-aminouracil + 3-4-dihydroxy-2-butanone4-phosphate → 6-7-Dimethyl-8--1-D-ribityllumazine + 2 H2O + Phosphate + H+ | cytosol | 2.5.1.78 | ech:ECH_0783 | -
6,7-Dimethyl-8-(1-D-ribityl)lumazine:6,7-dimethyl-8-(1-D-ribityl) | H+ + 2 6-7-Dimethyl-8--1-D-ribityllumazine → Riboflavin + 4--1-D-Ribitylamino-5-aminouracil | cytosol | 2.5.1.9 | echa:ECHHL_0202 | -
ATP:riboflavin 5'-phosphotransferase | ATP + Riboflavin ⇌ FMN + ADP | cytosol | 2.7.1.26 | ech:ECH_1061 or sbr:SY1_23010 | -
ATP:FMN adenylyltransferase | ATP + FMN → FAD + PPi | cytosol | 2.7.7.2 | ech:ECH_1061 or sbr:SY1_23010 | -
5-Amino-6-(5-Phosphoribitylamino)Uracil:Nadp+ 1'-Oxidoreductase | 5-Amino-6--5-phosphoribitylaminouracil + NADP ⇌ NADPH + H+ + 5-Amino-6--5-phosphoribosylaminouracil | cytosol | 1.1.1.193 | ech:ECH_0169 | -
GTP 7,8-8,9-dihydrolase (diphosphate-forming) | 3 H2O + GTP → PPi + Formate + 3 H+ + 2,5-Diamino-6-(5'-phosphoribosylamino)-4-pyrimidineone | cytosol | 3.5.4.25 | ech:ECH_0045 | -
2,5-Diamino-6-hydroxy-4-(5-phosphoribosylamino)-pyrimidine 2-aminohydrolase | 2,5-Diamino-6-(5'-phosphoribosylamino)-4-pyrimidineone + H2O + H+ → 5-Amino-6--5-phosphoribosylaminouracil + NH3 | cytosol | 3.5.4.26 | ech:ECH_0169 | -
pyrimidine phosphatase | H2O + 5-Amino-6--5-phosphoribitylaminouracil → Phosphate + 4--1-D-Ribitylamino-5-aminouracil | cytosol | 3.1.3.-, 3.1.3.104 | - | -

Genes: ech:ECH_0783, ech:ECH_0134, echa:ECHHL_0202, ech:ECH_1061, sbr:SY1_23010, ech:ECH_0169, ech:ECH_0045